One subsystem of EMBL GEMs Bilophila wadsworthia ATCC 49260, a genome-scale metabolic model of Bilophila wadsworthia ATCC 49260: 6 reactions and 1 gene.
The model file names no subsystems; reactions are grouped by the subsystem or pathway that their identifiers have in BiGG, VMH, KEGG or MetaCyc, so a group may be only a fragment of its pathway.

1. Acetyl CoA C acyltransferase  decanoyl CoA, EC 2.3.1.16
   Acetyl-CoA + Decanoyl CoA ⇌ 3-Oxododecanoyl-CoA + Coenzyme A  (cytosol)

2. Acetyl CoA C acyltransferase  dodecanoyl CoA
   Acetyl-CoA + Dodecanoyl CoA n C120CoA ⇌ 3-Oxotetradecanoyl-CoA + Coenzyme A  (cytosol)

3. Acyl CoA dehydrogenase  2 methylbutnoyl CoA, EC 1.3.99.2
   O2 + 2 2-Methylbutanoyl-CoA → 2 H2O + 2 Trans-2-Methylbut-2-enoyl-CoA  (cytosol)
   Genes: WP_029434515.1

4. Acyl CoA dehydrogenase  decanoyl CoA, EC 1.1.1, 1.3.99.3
   Nicotinamide adenine dinucleotide + Decanoyl CoA ⇌ Trans-Dec-2-enoyl-CoA + H+ + Nicotinamide adenine dinucleotide - reduced  (cytosol)
   Genes: WP_029434515.1

5. Acyl CoA dehydrogenase  dodecanoyl CoA
   Nicotinamide adenine dinucleotide + Dodecanoyl CoA n C120CoA ⇌ H+ + Nicotinamide adenine dinucleotide - reduced + Trans Dodec 2 enoyl CoA  (cytosol)
   Genes: WP_029434515.1

6. 3 hydroxyacyl CoA dehydrogenase
   Nicotinamide adenine dinucleotide + 3-Hydroxy-2-methylpropanoate → H+ + Nicotinamide adenine dinucleotide - reduced + S Methylmalonate semialdehyde  (cytosol)

Subsystem: Lipids